One subsystem of C_symbiosum (DriesClose/Validation-PaRMMoSaHN), a genome-scale metabolic model of an organism or community that the file does not name: 14 reactions and 5 genes.

- UDP-glucose <-> UDP-galactose in the cytosol. UDPglucose 4-epimerase (EC 5.1.3.2), encoded by NOEMGP_01170.
- UDP-glucose + D-Galactose 1-phosphate <-> Glucose-1-phosphate + UDP-galactose in the cytosol. UDPglucose:alpha-D-galactose-1-phosphate uridylyltransferase (EC 2.7.7.12), encoded by NOEMGP_19205.
- Glucose-1-phosphate <-> D-glucose-6-phosphate in the cytosol. alpha-D-Glucose 1-phosphate 1,6-phosphomutase (EC 5.4.2.2, 2.7.5.1), encoded by NOEMGP_11010.
- Glucose-1-phosphate <-> beta-D-Glucose 6-phosphate in the cytosol. alpha-D-glucose 1,6-phosphomutase (EC 5.4.2.2, 2.7.5.1), encoded by NOEMGP_11010.
- UDP-N-acetylglucosamine <-> UDP-N-acetyl-D-galactosamine in the cytosol. UDP-N-acetyl-D-glucosamine 4-epimerase (EC 5.1.3.7), encoded by NOEMGP_01170.
- Ribose 1-phosphate <-> ribose-5-phosphate in the cytosol. D-Ribose 1,5-phosphomutase (EC 5.4.2.7, 2.7.5.6), encoded by NOEMGP_05600 or NOEMGP_11010.
- D-Glucose <-> beta-D-Glucose in the cytosol. D-glucose 1-epimerase (EC 5.1.3.3), encoded by NOEMGP_01450.
- dTDPglucose <-> dTDP-galactose in the cytosol. dTDPglucose 4-epimerase (EC 5.1.3.2), encoded by NOEMGP_01170.
- alpha-D-Hexose 1-phosphate <-> alpha-D-Hexose 6-phosphate in the cytosol. alpha-D-Hexose 1-phosphate 1,6-phosphomutase (EC 5.4.2.2, 2.7.5.1), encoded by NOEMGP_11010.
- beta D-Galactose <-> Galactose in the cytosol. aldose-1-epimerase (EC 5.1.3.3), encoded by NOEMGP_01450.
- ATP + Galactose -> H+ + ADP + D-Galactose 1-phosphate in the cytosol. ATP:D-galactose 1-phosphotransferase (EC 2.7.1.6), no gene assigned.
- Ribose 1-phosphate <-> alpha-D-Ribose 5-phosphate in the cytosol. D-Ribose 1,5-phosphomutase (EC 5.4.2.7, 2.7.5.6), encoded by NOEMGP_05600 or NOEMGP_11010.
- ATP + beta D-Galactose -> H+ + ADP + D-Galactose 1-phosphate in the cytosol. ATP:D-galactose 1-phosphotransferase (EC 2.7.1.6), no gene assigned.
- ATP + alpha-D-Galactose -> H+ + ADP + D-Galactose 1-phosphate in the cytosol. ATP:D-galactose 1-phosphotransferase (EC 2.7.1.6), no gene assigned.

Genes: NOEMGP_01170, NOEMGP_19205, NOEMGP_11010, NOEMGP_05600, NOEMGP_01450

Subsystem: D-galactose degradation I (Leloir pathway)